Sulfur metabolism in Sellimonas intestinalis
Subsystem of 1653434.9 (emmamglass/ProbioticsAndWomensHealth), a genome-scale metabolic model of Sellimonas intestinalis. It holds 5 reactions and 5 genes.
The model file names no subsystems; reactions are grouped by the subsystem or pathway that their identifiers have in BiGG, VMH, KEGG or MetaCyc, so a group may be only a fragment of its pathway.
Gene identifiers with a prefix, such as pam:PANA_1376, appear to be sequence matches in KEGG and can belong to other species.

1. alkanesulfonate, reduced-FMN:oxygen oxidoreductase (rxn07204_c), EC 1.14.14.5
   Alkanesulfonate + O2 + FMNH2 ⇌ H2O + FMN + Sulfite + RCHO  (cytosol)
   Genes: pam:PANA_1376

2. Phosphoadenylyl-Sulfate Reductase (Thioredoxin) (rxn33736_c), EC 1.8.4.8
   3-phosphoadenylylsulfate + trdrd ⇌ Adenosine 3-5-bisphosphate + H+ + Sulfite + trdox  (cytosol)
   Genes: acac:EYQ97_16365

3. 3'-Phospho-5'-Adenylyl Sulfate 3'-Phosphohydrolase (rxn33222_c), EC 3.1.3.7
   H2O + 3-phosphoadenylylsulfate → Phosphate + APS  (cytosol)
   Genes: csci:HDCHBGLK_03128 or col:AM608_01770

4. dimethyl sulfide:menaquinone oxidoreductase (rxn16343_c), EC 1.8.5.3
   Methyl sulfide + H2O + mql7 ⇌ DMSO + Menaquinol  (cytosol)
   Genes: lri:NCTC12151_03035

5. L-Homocysteine Hydrogen-Sulfide-Lyase (Deaminating; 2-Oxobutanoate-Forming) (rxn00949_c), EC 4.4.1.2
   H2O + Homocysteine → NH3 + H+ + 2-Oxobutyrate + H2S  (cytosol)

Genes: pam:PANA_1376, csci:HDCHBGLK_03128, col:AM608_01770, lri:NCTC12151_03035, acac:EYQ97_16365